Cardiolipin Biosynthesis CL(18:1(9Z)/20:5(5Z,8Z,11Z,14Z,17Z)/18:0/22:5(4Z,7Z,10Z,13Z,16Z)) (SMP0293207)

Organism: Mus musculus
Category: Metabolite Pathway / Metabolic

Reactions among these elements
1. Dihydroxyacetone phosphate + NADH => Glycerol 3-phosphate + NAD; catalyst: Glycerol-3-phosphate dehydrogenase [NAD(+)], cytoplasmic (Gpd1)
2. CDP-DG(18:1(9Z)/20:5(5Z,8Z,11Z,14Z,17Z)) + Glycerol 3-phosphate => PGP(18:1(9Z)/20:5(5Z,8Z,11Z,14Z,17Z)) + Cytidine monophosphate; catalyst: CDP-diacylglycerol--glycerol-3-phosphate 3-phosphatidyltransferase, mitochondrial
3. Oleoyl-CoA + Glycerol 3-phosphate => Coenzyme A + LysoPA(18:1(9Z)/0:0); catalyst: Glycerol-3-phosphate acyltransferase (Gpam), glycerol-3-phosphate acyltransferase
4. LysoPA(18:1(9Z)/0:0) + Eicosapentaenoyl-CoA => Coenzyme A + PA(18:1(9Z)/20:5(5Z,8Z,11Z,14Z,17Z)); catalyst: 1-Acyl-sn-glycerol-3-phosphate acyltransferase epsilon

Proteins
Glycerol-3-phosphate dehydrogenase [NAD(+)], cytoplasmic (Gpd1, P13707); Glycerol-3-phosphate dehydrogenase [NAD(+)], cytoplasmic (Gpd1, Q5DTS5); 1-Acyl-sn-glycerol-3-phosphate acyltransferase epsilon (Agpat5, Q9D1E8); 1-acyl-sn-glycerol-3-phosphate acyltransferase epsilon (Agpat5, Q8CGN6); Phosphatidate cytidylyltransferase 2 (Cds2, Q99L43); Phosphatidate cytidylyltransferase 2 (Cds2, Q6NSU1); CDP-diacylglycerol--glycerol-3-phosphate 3-phosphatidyltransferase, mitochondrial (Pgs1, Q8BHF7); CDP-diacylglycerol--glycerol-3-phosphate 3-phosphatidyltransferase, mitochondrial (Pgs1, Q8R4R7); Phosphatidylglycerophosphatase and protein-tyrosine phosphatase 1 (Ptpmt1, Q66GT5); Phosphatidylglycerophosphatase and protein-tyrosine phosphatase 1 (Ptpmt1, Q9D622); Glycerol-3-phosphate acyltransferase; Cardiolipin synthase

Genes in the diagram
Gpam, Crls1

Metabolites
CDP-DG(18:0/22:5(4Z,7Z,10Z,13Z,16Z)); CDP-DG(18:1(9Z)/20:5(5Z,8Z,11Z,14Z,17Z)); Coenzyme A; Cytidine monophosphate; Cytidine triphosphate; Dihydroxyacetone phosphate; Eicosapentaenoyl-CoA; Glycerol 3-phosphate; Hydrogen Ion; LysoPA(18:1(9Z)/0:0); NAD; NADH; Oleoyl-CoA; PA(18:1(9Z)/20:5(5Z,8Z,11Z,14Z,17Z)); PG(16:0/16:0); PGP(18:1(9Z)/20:5(5Z,8Z,11Z,14Z,17Z)); Phosphate; Pyrophosphate; Water

Summary
Cardiolipin (CL) is an important component of the inner mitochondrial membrane where it constitutes about 20% of the total lipid composition. It is essential for the optimal function of numerous enzymes that are involved in mitochondrial energy metabolism (Wikipedia). Cardiolipin biosynthesis occurs mainly in the mitochondria, but there also exists an alternative synthesis route for CDP-diacylglycerol that takes place in the endoplasmic reticulum. This second route may supplement this pathway. All membrane-localized enzymes are coloured dark green in the image. First, dihydroxyacetone phosphate (or glycerone phosphate) from glycolysis is used by the cytosolic enzyme glycerol-3-phosphate dehydrogenase [NAD(+)] to synthesize sn-glycerol 3-phosphate. Second, the mitochondrial outer membrane enzyme glycerol-3-phosphate acyltransferase esterifies an acyl-group to the sn-1 position of sn-glycerol 3-phosphate to form 1-acyl-sn-glycerol 3-phosphate (lysophosphatidic acid or LPA). Third, the enzyme 1-acyl-sn-glycerol-3-phosphate acyltransferase converts LPA into phosphatidic acid (PA or 1,2-diacyl-sn-glycerol 3-phosphate) by esterifying an acyl-group to the sn-2 position of the glycerol backbone. PA is then transferred to the inner mitochondrial membrane to continue cardiolipin synthesis. Fourth, magnesium-dependent phosphatidate cytidylyltransferase catalyzes the conversion of PA into CDP-diacylglycerol. Fifth, CDP-diacylglycerol--glycerol-3-phosphate 3-phosphatidyltransferase synthesizes phosphatidylglycerophosphate (PGP). Sixth, phosphatidylglycerophosphatase and protein-tyrosine phosphatase dephosphorylates PGP to form phosphatidylglycerol (PG). Last, cardiolipin synthase catalyzes the synthesis of cardiolipin by transferring a phosphatidyl group from a second CDP-diacylglycerol to PG. It requires a divalent metal cation cofactor.

References
PMID 3027100, PMID 3755721, PMID 3015943, PMID 1721057, PMID 16682971, PMID 16141072